One subsystem of I46 (AGStecher/OMM12-Resource), a genome-scale metabolic model of [Clostridium] innocuum: 9 reactions and 4 genes.

1. Octanoyl-[acyl-carrier protein]:malonyl-[acyl-carrier-protein] C-acyltransferase (decarboxylating), EC 2.3.1.179, 2.3.1.41
   H+ + Octanoyl-ACP + Malonyl-acyl-carrierprotein- => CO2 + 3-oxodecanoyl-acp + ACP  (cytosol)
   Genes: QQR25550_1 or QQR25554_1 or QQR25555_1

2. acetyl-CoA:[acyl-carrier-protein] S-acetyltransferase, EC 2.3.1.180
   Acetyl-CoA + ACP <=> CoA + Acetyl-ACP  (cytosol)
   Genes: QQR25550_1 or QQR25554_1

3. Acyl-[acyl-carrier-protein]:malonyl-[acyl-carrier-protein] C-acyltransferase (decarboxylating), EC 2.3.1.179, 2.3.1.41
   H+ + Malonyl-acyl-carrierprotein- + Acetyl-ACP => CO2 + Acetoacetyl-ACP + ACP  (cytosol)
   Genes: QQR25550_1 or QQR25554_1 or QQR25555_1

4. Malonyl-CoA:[acyl-carrier-protein] S-malonyltransferase, EC 2.3.1.86
   Malonyl-CoA + ACP => CoA + Malonyl-acyl-carrierprotein-  (cytosol)
   Genes: QQR25550_1 or QQR25553_1 or QQR25554_1

5. Tetradecanoyl-[acyl-carrier protein]:malonyl-[acyl-carrier-protein] C-acyltransferase (decarboxylating), EC 2.3.1.179, 2.3.1.41
   H+ + Myristoyl-ACP + Malonyl-acyl-carrierprotein- => CO2 + 3-oxohexadecanoyl-acp + ACP  (cytosol)
   Genes: QQR25550_1 or QQR25554_1 or QQR25555_1

6. dodecanoyl-[acyl-carrier-protein]:malonyl-[acyl-carrier-protein] C-acyltransferase (decarboxylating), EC 2.3.1.179, 2.3.1.41
   H+ + Dodecanoyl-ACP + Malonyl-acyl-carrierprotein- => CO2 + 3-oxotetradecanoyl-acp + ACP  (cytosol)
   Genes: QQR25550_1 or QQR25554_1 or QQR25555_1

7. butyryl-[acyl-carrier protein]:malonyl-[acyl-carrier-protein] C-acyltransferase (decarboxylating), EC 2.3.1.179, 2.3.1.41
   H+ + Butyryl-ACP + Malonyl-acyl-carrierprotein- => CO2 + 3-Oxohexanoyl-[acp] + ACP  (cytosol)
   Genes: QQR25550_1 or QQR25554_1 or QQR25555_1

8. Decanoyl-[acyl-carrier protein]:malonyl-[acyl-carrier-protein] C-acyltransferase (decarboxylating), EC 2.3.1.179, 2.3.1.41
   H+ + Decanoyl-ACP + Malonyl-acyl-carrierprotein- => CO2 + 3-oxododecanoyl-acp + ACP  (cytosol)
   Genes: QQR25550_1 or QQR25554_1 or QQR25555_1

9. hexanoyl-[acyl-carrier protein]:malonyl-[acyl-carrier-protein] C-acyltransferase (decarboxylating), EC 2.3.1.179, 2.3.1.41
   H+ + Hexanoyl-ACP + Malonyl-acyl-carrierprotein- => CO2 + 3-oxooctanoyl-acp + ACP  (cytosol)
   Genes: QQR25550_1 or QQR25554_1 or QQR25555_1

Genes: QQR25550_1, QQR25554_1, QQR25555_1, QQR25553_1

Subsystem: PWY66-429